Path2Models BMID000000142234: Nitrogen metabolism
Organism: Mannheimia haemolytica M42548
16 reactions and 9 genes.
The model assigns no subsystems; reactions are grouped by the KEGG pathway of their KEGG reaction, so a group may be only a fragment of its pathway. Arrows are two-way because the pipeline did not curate directions.

reaction | equation | compartment | EC | gene rule | PMID
L-Glutamate:ammonia ligase (ADP-forming) | H(+) + L-glutamine zwitterion + ADP + phosphate ⇌ NH4(+) + ATP + L-glutamate | intracellular | 6.3.1.2 | MHH_c03450 | -
L-Glutamate:NADP+ oxidoreductase (deaminating) | H2O + NADP(+) + L-glutamate ⇌ H(+) + NH4(+) + 2-oxoglutarate + NADPH | intracellular | 1.4.1.13, 1.4.1.2, 1.4.1.3, 1.4.1.4 | MHH_c21130 | -
L-glutamate:NAD+ oxidoreductase (deaminating) | H2O + NAD(+) + L-glutamate ⇌ H(+) + NADH(2-) + NH4(+) + 2-oxoglutarate | intracellular | 1.4.1.2, 1.4.1.3, 1.4.1.4 | MHH_c21130 | -
L-glutamate:NAD+ oxidoreductase (transaminating) | H(+) + NADH(2-) + 2-oxoglutarate + L-glutamine zwitterion ⇌ NAD(+) + 2 L-glutamate | intracellular | 1.4.1.14 | MHH_c21130 | -
L-Glutamate:NADP+ oxidoreductase (transaminating) | H(+) + 2-oxoglutarate + L-glutamine zwitterion + NADPH ⇌ NADP(+) + 2 L-glutamate | intracellular | 1.4.1.13 | MHH_c21130 | -
nitrite:NADP+ oxidoreductase | H(+) + nitrate + NADPH ⇌ nitrite + H2O + NADP(+) | intracellular | 1.7.1.1, 1.7.1.2, 1.7.1.3 | MHH_c08890 or MHH_c08920 | -
Nitrite reductase (NAD(P)H) | 5 H(+) + nitrite + 3 NADPH ⇌ NH4(+) + 2 H2O + 3 NADP(+) | intracellular | 1.7.1.4 | MHH_c11100 | -
ammonia:ferricytochrome-c oxidoreductase | 6 H(+) + nitrite + 6 ferrocytochrome c ⇌ NH4(+) + 2 H2O + 6 ferricytochrome c | intracellular | 1.7.2.2 | MHH_c11100 | -
Reduced flavodoxin:dinitrogen oxidoreductase (ATP-hydrolysing) | H2O + ATP + 6 a reduced flavodoxin + dinitrogen ⇌ 2 NH4(+) + 6 an oxidized flavodoxin + ADP + phosphate | intracellular | 1.19.6.1 | MHH_c28880 | -
reduced ferredoxin:dinitrogen oxidoreductase (ATP-hydrolysing) | 8 H(+) + 8 reduced ferredoxin + 16 H2O + 16 ATP + dinitrogen ⇌ 2 NH4(+) + 8 oxidized ferredoxin + 16 ADP + 16 phosphate + H2 | intracellular | 1.18.6.1 | MHH_c28880 | -
nitrite:ferredoxin oxidoreductase | nitrite + 2 oxidized ferredoxin + H2O ⇌ 2 reduced ferredoxin + nitrate | intracellular | 1.7.7.2 | MHH_c08890 or MHH_c08920 | -
Ammonia:ferredoxin oxidoreductase | 7 H(+) + nitrite + 6 reduced ferredoxin ⇌ NH4(+) + 6 oxidized ferredoxin + 2 H2O | intracellular | 1.7.7.1 | MHH_c11100 | -
NIRBD-RXN.c | 5 H(+) + 3 NADH(2-) + nitrite ⇌ NH4(+) + 2 H2O + 3 NAD(+) | intracellular | 1.6.6.-, 1.7.1.4 | MHH_c11100 | -
nitrite:NAD+ oxidoreductase | H(+) + NADH(2-) + nitrate ⇌ nitrite + H2O + NAD(+) | intracellular | 1.17.3.2, 1.7.1.1, 1.7.1.2 | MHH_c08890 or MHH_c08920 | -
nitrite:acceptor oxidoreductase | nitrite + H2O + an oxidized electron acceptor ⇌ nitrate + AH2 | intracellular | 1.7.99.4 | MHH_c08890 or MHH_c08920 | -
carbonate hydro-lyase (carbon-dioxide-forming) | H(+) + bicarbonate ⇌ CO(2) + H2O | intracellular | 1.6.5.4, 4.2.1.1 | MHH_c15120 or MHH_c15130 or MHH_c20520 | -

Genes: MHH_c21130, MHH_c03450, MHH_c08890, MHH_c08920, MHH_c11100, MHH_c15120, MHH_c15130, MHH_c20520, MHH_c28880